One subsystem of bin_026 (David-Lee86/min-com-choc), a genome-scale metabolic model of an organism or community that the file does not name: 3 reactions and 13 genes.

1. RXN-20917
   an electron-transfer quinone + (R)-lactate → an electron-transfer quinol + pyruvate  (cytosol)
   Genes: (bin_026_contig306_5249_6235_-) or (bin_026_contig30_2_262_-) or (bin_026_contig30_394_951_-) or (bin_026_contig306_4804_5232_-)

2. S-(2-Hydroxyacyl)glutathione hydrolase
   (R)-S-lactoylglutathione + H2O → H+ + glutathione + (R)-lactate  (cytosol)
   Genes: (bin_026_contig63_5922_6104_-) or (bin_026_contig5_14119_14286_+) or (bin_026_contig453_2600_3178_-) or (bin_026_contig63_6172_6330_-) or (bin_026_contig256_5534_5911_+) or (bin_026_contig224_2254_2526_+) or (bin_026_contig5_14267_14539_+)

3. (R)-S-Lactoylglutathione methylglyoxal-lyase (isomerizing)
   methylglyoxal + glutathione → (R)-S-lactoylglutathione  (cytosol)
   Genes: (bin_026_contig267_11957_12364_-) or (bin_026_contig382_2448_2837_-)

Genes: bin_026_contig306_5249_6235_-, bin_026_contig30_2_262_-, bin_026_contig30_394_951_-, bin_026_contig306_4804_5232_-, bin_026_contig63_5922_6104_-, bin_026_contig5_14119_14286_+, bin_026_contig453_2600_3178_-, bin_026_contig63_6172_6330_-, bin_026_contig256_5534_5911_+, bin_026_contig224_2254_2526_+, bin_026_contig5_14267_14539_+, bin_026_contig267_11957_12364_-, bin_026_contig382_2448_2837_-

Subsystem: methylglyoxal degradation I